A KEGG organism pathway
Organism: Weissella coleopterorum (Prokaryotes > Bacteria > Bacilli > Weissella)
Derived from the reference map by orthology, which does not show that the pathway is active here.

Reactions:
2-Oxoglutarate => Succinyl-CoA. 2-Oxoglutarate + CoA + NAD+ <=> Succinyl-CoA + CO2 + NADH + H+ (R08549, EC 1.2.1.105). Catalysed by dihydrolipoyl dehydrogenase: lpdA (G7084_05490).
2-Oxoadipate => Glutaryl-CoA. 2-Oxoadipate + CoA + NAD+ <=> Glutaryl-CoA + CO2 + NADH + H+ (R01933, EC 1.2.1.-). Catalysed by dihydrolipoyl dehydrogenase: lpdA.
Pyruvate => Acetyl-CoA. Pyruvate + CoA + NAD+ <=> Acetyl-CoA + CO2 + NADH + H+ (R00209, EC 1.2.1.104). Catalysed by pyruvate dehydrogenase E1 component subunit alpha: G7084_05505; pyruvate dehydrogenase E1 component subunit beta: G7084_05500; dihydrolipoyl dehydrogenase: lpdA.
3-Methyl-2-oxobutanoic acid => 2-Methylpropanoyl-CoA. 3-Methyl-2-oxobutanoic acid + CoA + NAD+ <=> 2-Methylpropanoyl-CoA + CO2 + NADH + H+ (R01210, EC 1.2.1.25). Catalysed by dihydrolipoyl dehydrogenase: lpdA.
(S)-3-Methyl-2-oxopentanoic acid => (S)-2-Methylbutanoyl-CoA. (S)-3-Methyl-2-oxopentanoic acid + CoA + NAD+ <=> (S)-2-Methylbutanoyl-CoA + CO2 + NADH + H+ (R03171, EC 1.2.1.25). Catalysed by dihydrolipoyl dehydrogenase: lpdA.
4-Methyl-2-oxopentanoate => 3-Methylbutanoyl-CoA. 4-Methyl-2-oxopentanoate + CoA + NAD+ <=> 3-Methylbutanoyl-CoA + CO2 + NADH + H+ (R01651, EC 1.2.1.25). Catalysed by dihydrolipoyl dehydrogenase: lpdA.

This pathway is 2-Oxocarboxylic acid metabolism - Weissella coleopterorum.
KEGG pathway wco01210
Class: Pathway map

2-Oxocarboxylic acids, also called 2-oxo acids and alpha-keto acids, are the most elementary set of metabolites that includes pyruvate (2-oxopropanoate), 2-oxobutanoate, oxaloacetate (2-oxosuccinate) and 2-oxoglutarate. This diagram illustrates the architecture of chain extension and modification reaction modules for 2-oxocarboxylic acids. The chain extension module RM001 is a tricarboxylic pathway where acetyl-CoA derived carbon is used to extend the chain length by one. The chain modification modules RM002 (including RM032) and RM033, together with a reductive amination step (RC00006 or RC00036), generate basic and branched-chain amino acids, respectively. The modification module RM030 is used in the biosynthesis of glucosinolates, a class of plant secondary metabolites, for conversion to oxime followed by addition of thio-glucose moiety. Furthermore, the chain extension from 2-oxoadipate to 2-oxosuberate is followed by coenzyme B biosynthesis in methonogenic archaea.
